Nucleotide interconversion in Streptococcus pyogenes SSI 1
Subsystem of AGORA2 Streptococcus pyogenes SSI 1, a genome-scale metabolic model of Streptococcus pyogenes SSI 1, version 2.01. It holds 53 reactions and 26 genes.

reaction | equation | compartment | EC | gene rule | PMID
ADK1: Adenylate Kinase | AMP + ATP <=> 2 ADP | cytosol | 2.7.4.3 | SPS_RS00410 | -
ADNCYC: Adenylate Cyclase | ATP => 3,5-cyclic AMP(1-) + Diphosphate | cytosol | 4.6.1.1 | SPS_RS05150 or SPS_RS05150 | -
ADPRDP: ADPribose Diphosphatase | ADPribose + H2O => AMP + 2 H+ + alpha-D-Ribose 5-phosphate | cytosol | 3.6.1.13 | SPS_RS07990 | -
BPNT: 3, 5-Bisphosphate Nucleotidase | H2O + adenosine 3,5-bismonophosphate(4-) => AMP + phosphate | cytosol | 3.1.3.7, 3.1.3.97 | - | -
CYTDK1: ATPcytidine 5-Phosphotransferase | ATP + Cytidine => ADP + CMP + H+ | cytosol | 2.7.1.213, 2.7.1.48 | SPS_RS04325 | -
CYTDK2: cytidine kinase (GTP) | Cytidine + GTP => CMP + GDP + H+ | cytosol | 2.7.1.213, 2.7.1.48 | SPS_RS04325 | -
CYTK1: Cytidylate Kinase (CMP) | ATP + CMP <=> ADP + CDP | cytosol | 2.7.4.14, 2.7.4.25 | SPS_RS06845 | -
NDPK3: Nucleoside-Diphosphate Kinase (ATP:CDP) | ATP + CDP <=> ADP + CTP | cytosol | 2.7.4.6 | SPS_RS06605 | -
RNTR3: ribonucleoside-triphosphate reductase (CTP) | CTP + Reduced thioredoxin => dCTP + H2O + Oxidized thioredoxin | cytosol | 1.17.4.2 | SPS_RS09265 | -
NDPK7: Nucleoside-Diphosphate Kinase (ATP:dCDP) | ATP + dCDP <=> ADP + dCTP | cytosol | 2.7.4.6 | SPS_RS06605 | -
RNDR3: Ribonucleoside-Diphosphate Reductase (CDP) | CDP + Reduced thioredoxin => dCDP + H2O + Oxidized thioredoxin | cytosol | 1.17.4.1 | (SPS_RS04285 or SPS_RS08050) and (SPS_RS04290 or SPS_RS08040) and (SPS_RS08045 or SPS_RS08825) | -
CYTK2: Cytidylate Kinase (dCMP) | ATP + dCMP <=> ADP + dCDP | cytosol | 2.7.4.13, 2.7.4.14, 2.7.4.25 | SPS_RS06845 | -
DURIK1: Deoxyuridine Kinase (ATP:Deoxyuridine) | ATP + Deoxyuridine => ADP + dUMP + H+ | cytosol | 2.7.1.145, 2.7.1.21 | SPS_RS05220 | -
TMDS: Thymidylate Synthase | dUMP + 5,10-Methylenetetrahydrofolate => 7,8-Dihydrofolate + dTMP | cytosol | 2.1.1.45 | SPS_RS06520 | -
DTMPK: DTMP Kinase | ATP + dTMP => ADP + dTDP | cytosol | 2.7.4.12, 2.7.4.13, 2.7.4.9 | SPS_RS08125 | -
NDPK4: Nucleoside-Diphosphate Kinase (ATP:dTDP) | ATP + dTDP <=> ADP + dTTP | cytosol | 2.7.4.6 | SPS_RS06605 | -
DURIPP: Deoxyuridine Phosphorylase | Deoxyuridine + phosphate <=> 2-Deoxy-D-ribose 1-phosphate + uracil | cytosol | 2.4.2.1, 2.4.2.2, 2.4.2.3, 2.4.2.4 | SPS_RS06470 or SPS_RS06465 | -
NDPK1: Nucleoside-Diphosphate Kinase (ATP:GDP) | ATP + GDP <=> ADP + GTP | cytosol | 2.7.4.6 | SPS_RS06605 | -
NDPK2: Nucleoside-Diphosphate Kinase (ATP:UDP) | ATP + UDP <=> ADP + UTP | cytosol | 2.7.4.6 | SPS_RS06605 | -
CTPS1: CTP Synthase (NH3) | ATP + Ammonium + UTP => ADP + CTP + 2 H+ + phosphate | cytosol | 6.3.4.2 | SPS_RS01365 | -
CYTDK4: UTPcytidine 5-phosphotransferase | Cytidine + UTP => CMP + H+ + UDP | cytosol | 2.7.1.48 | SPS_RS04325 | -
RNTR4: ribonucleoside-triphosphate reductase (UTP) | Reduced thioredoxin + UTP => dUTP + H2O + Oxidized thioredoxin | cytosol | 1.17.4.2 | SPS_RS09265 | -
NDPK6: Nucleoside-Diphosphate Kinase (ATP:dUDP) | ATP + dUDP <=> ADP + dUTP | cytosol | 2.7.4.6 | SPS_RS06605 | -
NTD7: 5-Nucleotidase (AMP) | AMP + H2O => Adenosine + phosphate | cytosol | 3.1.3.5 | SPS_RS06570 | -
PUNP1: Purine-Nucleoside Phosphorylase (Adenosine) | Adenosine + phosphate <=> Adenine + alpha-D-Ribose 1-phosphate | cytosol | 2.4.2.1 | SPS_RS06470 or SPS_RS06465 | -
PUNP7: Purine-Nucleoside Phosphorylase (Xanthosine) | phosphate + xanthosine <=> alpha-D-Ribose 1-phosphate + Xanthine | cytosol | 2.4.2.-, 2.4.2.1 | SPS_RS06470 or SPS_RS06465 | -
RNDR1: Ribonucleoside-Diphosphate Reductase (ADP) | ADP + Reduced thioredoxin => dADP + H2O + Oxidized thioredoxin | cytosol | 1.17.4.1 | (SPS_RS08825 or SPS_RS08045) and (SPS_RS08040 or SPS_RS04290) and (SPS_RS04285 or SPS_RS08050) | -
GK2: guanylate kinase (GMPdATP) | dATP + GMP <=> dADP + GDP | cytosol | 2.7.4.8 | SPS_RS02640 | -
NDPK8: Nucleoside-Diphosphate Kinase (ATP:dADP) | ATP + dADP <=> ADP + dATP | cytosol | 2.7.4.6 | SPS_RS06605 | -
r0345: ATP:AMP Phosphotransferase Ec:2.7.4.11 | ATP + dAMP(2-) <=> ADP + dADP | cytosol | 2.7.4.11 | SPS_RS00410 | -
RNDR2: Ribonucleoside-Diphosphate Reductase (GDP) | GDP + Reduced thioredoxin => dGDP + H2O + Oxidized thioredoxin | cytosol | 1.17.4.1 | (SPS_RS04285 or SPS_RS08050) and (SPS_RS04290 or SPS_RS08040) and (SPS_RS08825 or SPS_RS08045) | -
DGK1: Deoxyguanylate Kinase (dGMP:ATP) | ATP + dGMP <=> ADP + dGDP | cytosol | 2.7.4.12, 2.7.4.13, 2.7.4.8 | SPS_RS02640 | -
NDPK5: Nucleoside-Diphosphate Kinase (ATP:dGDP) | ATP + dGDP <=> ADP + dGTP | cytosol | 2.7.4.6 | SPS_RS06605 | -
NTPTP1: Nucleoside triphosphate tripolyhydrolase | dGTP + H2O => Deoxyguanosine + triphosphate(5-) | cytosol | 3.1.5.1 | SPS_RS07335 | -
r0456: ATP:Deoxyguanosine 5-Phosphotransferase | ATP + Deoxyguanosine => ADP + dGMP + H+ | cytosol | 2.7.1.113 | SPS_RS00665 and SPS_RS00665 | -
NTD8: 5-Nucleotidase (dGMP) | dGMP + H2O => Deoxyguanosine + phosphate | cytosol | 3.1.3.5, 3.1.3.89 | SPS_RS06570 | -
ADK2: adenylate kinase (Inorganic triphosphate) | AMP + triphosphate(5-) <=> ADP + Diphosphate | cytosol | 2.7.4.3 | SPS_RS00410 | -
RNDR4: Ribonucleoside-Diphosphate Reductase (UDP) | Reduced thioredoxin + UDP => dUDP + H2O + Oxidized thioredoxin | cytosol | 1.17.4.1 | (SPS_RS08825 or SPS_RS08045) and (SPS_RS04290 or SPS_RS08040) and (SPS_RS04285 or SPS_RS08050) | -
RNTR1: ribonucleoside-triphosphate reductase (ATP) | ATP + Reduced thioredoxin => dATP + H2O + Oxidized thioredoxin | cytosol | 1.17.4.2 | SPS_RS09265 | -
RNTR2: ribonucleoside-triphosphate reductase (GTP) | GTP + Reduced thioredoxin => dGTP + H2O + Oxidized thioredoxin | cytosol | 1.17.4.2 | SPS_RS09265 | -
TMDK1: Thymidine Kinase (ATP:Thymidine) | ATP + Thymidine => ADP + dTMP + H+ | cytosol | 2.7.1.145, 2.7.1.21 | SPS_RS05220 | -
URIDK1: uridylate kinase (UMP) | ATP + UMP => ADP + UDP | cytosol | 2.7.4.22 | - | -
ADSS: Adenylosuccinate Synthase | L-aspartate + GTP + IMP => N6-(1,2-Dicarboxyethyl)-AMP + GDP + 2 H+ + phosphate | cytosol | 6.3.4.4 | SPS_RS00820 | -
CYTDK3: ITPcytidine 5-phosphotransferase | Cytidine + ITP(3-) => CMP + H+ + IDP(3-) | cytosol | 2.7.4.14 | SPS_RS06845 | -
NDPK9: Nucleoside-Diphosphate Kinase (ATP:IDP) | ATP + IDP(3-) <=> ADP + ITP(3-) | cytosol | 2.7.4.6 | SPS_RS06605 | -
DADNK: Deoxyadenosine Kinase | ATP + 2-deoxyadenosine => ADP + dAMP(2-) + H+ | cytosol | 2.7.1.145, 2.7.1.74, 2.7.1.76 | SPS_RS00665 and SPS_RS00665 | -
NTD6: 5-Nucleotidase (dAMP) | dAMP(2-) + H2O => 2-deoxyadenosine + phosphate | cytosol | 3.1.3.5, 3.1.3.89 | SPS_RS06570 | -
GK1: Guanylate Kinase (GMP:ATP) | ATP + GMP <=> ADP + GDP | cytosol | 2.7.4.8 | SPS_RS02640 | -
GMPR: GMP Reductase | GMP + 2 H+ + NADPH => IMP + NADP+ + Ammonium | cytosol | 1.7.1.7 | SPS_RS05195 | -
IMPD: IMP Dehydrogenase | H2O + IMP + NAD+ => H+ + NADH + Xanthosine 5-phosphate | cytosol | 1.1.1.205 | SPS_RS09570 | -
GMPS2: GMP Synthase | ATP + L-glutamine + H2O + Xanthosine 5-phosphate => AMP + L-glutamate + GMP + 2 H+ + Diphosphate | cytosol | 6.3.5.2 | - | -
NTD9: 5-Nucleotidase (GMP) | GMP + H2O => Guanosine + phosphate | cytosol | 3.1.3.5 | SPS_RS06570 | -
NTD10: 5-Nucleotidase (XMP) | H2O + Xanthosine 5-phosphate => phosphate + xanthosine | cytosol | 3.1.3.5 | SPS_RS06570 | -